One subsystem of AGORA2 Klebsiella pneumoniae subsp pneumoniae LZ, a genome-scale metabolic model of Klebsiella pneumoniae subsp pneumoniae LZ, version 2.01: 11 reactions and 18 genes.
Reactions are grouped by the subsystem they have in other AGORA2 strains.

1. 4-amino-5-hydroxymethyl-2-methylpyrimidine synthetase
   5-amino-1-(5-phospho-D-ribosyl)imidazole + Water => 4-Amino-5-hydroxymethyl-2-methylpyrimidine + glycolaldehyde + 0.5 O2 + hydrogenphosphate  (cytoplasm)
   Genes: Y1W_RS0110290
   MetaNetX MNXR80464

2. hydroxymethylpyrimidine kinase (ATP), EC 2.7.1.49
   4-Amino-5-hydroxymethyl-2-methylpyrimidine + ATP => 4-Amino-2-methyl-5-phosphomethylpyrimidine + ADP + proton  (cytoplasm)
   Genes: Y1W_RS0114225
   MetaNetX MNXR2985

3. phosphomethylpyrimidine kinase, EC 2.7.4.7
   4-Amino-2-methyl-5-phosphomethylpyrimidine + ATP => 2-Methyl-4-amino-5-hydroxymethylpyrimidine diphosphate + ADP  (cytoplasm)
   Genes: Y1W_RS0114225
   MetaNetX MNXR69768

4. thiamine-phosphate diphosphorylase, EC 2.5.1.3
   2-Methyl-4-amino-5-hydroxymethylpyrimidine diphosphate + 4-Methyl-5-(2-phosphoethyl)-thiazole + proton => Diphosphate + Thiamin monophosphate  (cytoplasm)
   Genes: Y1W_RS0110295
   MetaNetX MNXR55960

5. Thiamin Phosphatase, EC 3.1.3.1, 3.1.3.100, 3.1.3.2
   Water + Thiamin monophosphate => hydrogenphosphate + Thiamin  (cytoplasm)
   Genes: WP_002911505.1
   KEGG R02135; MetaNetX MNXR104823

6. thiamine kinase, EC 2.7.1.89
   ATP + Thiamin => ADP + proton + Thiamin monophosphate  (cytoplasm)
   Genes: Y1W_RS0109825 or WP_004176573.1 or WP_016947029.1

7. thiamine-phosphate kinase, EC 2.7.4.16
   ATP + Thiamin monophosphate => ADP + Thiamine diphosphate  (cytoplasm)
   Genes: Y1W_RS0108805 or WP_004178737.1

8. thiaminase, EC 3.5.99.2
   Water + Thiamin => 4-Amino-5-hydroxymethyl-2-methylpyrimidine + 4-Methyl-5-(2-hydroxyethyl)-thiazole + proton  (cytoplasm)
   Genes: Y1W_RS0112345 or WP_002894749.1 or WP_004901614.1
   MetaNetX MNXR5106

9. hydroxyethylthiazole kinase, EC 2.7.1.50
   4-Methyl-5-(2-hydroxyethyl)-thiazole + ATP => 4-Methyl-5-(2-phosphoethyl)-thiazole + ADP + proton  (cytoplasm)
   Genes: Y1W_RS0114220 or WP_016946920.1
   MetaNetX MNXR2946

10. 4-amino-2-methyl-5-phosphomethylpyrimidine synthetase
   5-amino-1-(5-phospho-D-ribosyl)imidazole + Water + Nicotinamide adenine dinucleotide => 4-Amino-2-methyl-5-phosphomethylpyrimidine + 2 Formate + 3 proton + Nicotinamide adenine dinucleotide - reduced  (cytoplasm)
   MetaNetX MNXR68362

11. thiazole phosphate synthesis
   ATP + L-cysteine + 1-deoxy-D-xylulose 5-phosphate + L-tyrosine => 4-Hydroxy-benzyl alcohol + 4-Methyl-5-(2-phosphoethyl)-thiazole + L-alanine + AMP + Carbon dioxide + Water + proton + Diphosphate  (cytoplasm)
   Genes: (Y1W_RS0110305 or WP_002884183.1) and Y1W_RS0110300 and unknown genes and Y1W_RS0110310 and unknown gene
   MetaNetX MNXR69971

Genes: Y1W_RS0110290, Y1W_RS0114220, WP_016946920.1, Y1W_RS0114225, WP_002911505.1, Y1W_RS0110305, WP_002884183.1, Y1W_RS0110300, Y1W_RS0110310, Y1W_RS0109825, WP_004176573.1, WP_016947029.1, Y1W_RS0112345, WP_002894749.1, WP_004901614.1, Y1W_RS0108805, WP_004178737.1, Y1W_RS0110295

Subsystem: Thiamine metabolism